Glycine, serine and threonine metabolism - Wolbachia endosymbiont of Drosophila simulans wHa
KEGG pathway wen00260
Organism: Wolbachia endosymbiont of Drosophila simulans wHa (Prokaryotes > Bacteria > Alphaproteobacteria > Wolbachia)
The steps and any description are KEGG's general ones. This genome's genes are matched to them by orthology.
Class: Metabolism > Amino acid metabolism

Reactions
  L-Aspartate => 4-Phospho-L-aspartate. ATP + L-Aspartate <=> ADP + 4-Phospho-L-aspartate (R00480, EC 2.7.2.4). Catalysed by aspartate kinase: lysC (wHa_08020).
  4-Phospho-L-aspartate => L-Aspartate 4-semialdehyde. L-Aspartate 4-semialdehyde + Orthophosphate + NADP+ <=> 4-Phospho-L-aspartate + NADPH + H+ (R02291, EC 1.2.1.11). Catalysed by aspartate-semialdehyde dehydrogenase: asd (wHa_07970).
  Glycine <=> L-Serine. 5,10-Methylenetetrahydrofolate + Glycine + H2O <=> Tetrahydrofolate + L-Serine (R00945, EC 2.1.2.1). Catalysed by glycine hydroxymethyltransferase: glyA (wHa_08660).
  Dihydrolipoylprotein => Lipoylprotein. Dihydrolipoylprotein + NAD+ <=> Lipoylprotein + NADH + H+ (R03815, EC 1.8.1.4). Catalysed by dihydrolipoyl dehydrogenase: lpdA1 (wHa_05270), lpdA2 (wHa_06370).
  L-Threonine <=> Glycine. L-Threonine <=> Glycine + Acetaldehyde (R00751, EC 4.1.2.48). Catalysed by threonine aldolase: wHa_02090, wHa_02100.
  Glycine => 5-Aminolevulinate. Succinyl-CoA + Glycine <=> 5-Aminolevulinate + CoA + CO2 (R00830, EC 2.3.1.37). Catalysed by 5-aminolevulinate synthase: wHa_10640.
  Glycine <=> L-Allothreonine. L-Allothreonine <=> Glycine + Acetaldehyde (R06171, EC 4.1.2.48). Catalysed by threonine aldolase: wHa_02090, wHa_02100.
  L-Serine => Phosphatidylserine. CDP-diacylglycerol + L-Serine <=> CMP + Phosphatidylserine (R01800, EC 2.7.8.8). Catalysed by CDP-diacylglycerol---serine O-phosphatidyltransferase: wHa_08740.
  2-Phospho-D-glycerate <=> 3-Phospho-D-glycerate (R01518, EC 5.4.2.12). Catalysed by 2,3-bisphosphoglycerate-independent phosphoglycerate mutase: pgm (wHa_07490).
